# De Novo Triacylglycerol Biosynthesis TG(10:0/a-13:0/a-13:0) (SMP0105065, PW106106)

Organism: Rattus norvegicus
Category: Metabolic

## Reactions and transport
1. NADH + Dihydroxyacetone phosphate + Hydrogen Ion => NAD + Glycerol 3-phosphate; catalyst: Glycerol-3-phosphate dehydrogenase [NAD(+)], cytoplasmic (Gpd1l)
2. Decanoyl-CoA + Glycerol 3-phosphate => Coenzyme A + LPA(10:0/0:0); catalyst: Glycerol-3-phosphate acyltransferase 2, mitochondrial (Gpat2)
3. Transport: LPA(10:0/0:0) [Mitochondrial Outer Membrane] => LPA(10:0/0:0) [Endoplasmic Reticulum Membrane]
4. Anteisotridecanoyl-CoA + LPA(10:0/0:0) => Coenzyme A + PA(10:0/a-13:0); catalyst: 1-acylglycerol-3-phosphate O-acyltransferase 1
5. PA(10:0/a-13:0) + Water => DG(10:0/a-13:0/0:0) + Phosphate; catalyst: Lipin 2
6. Anteisotridecanoyl-CoA + DG(10:0/a-13:0/0:0) => Coenzyme A + TG(10:0/a-13:0/a-13:0); catalyst: Diacylglycerol O-acyltransferase (Dgat1)

## Linked pathways
Glycolysis via Dihydroxyacetone phosphate

## Proteins
Glycerol-3-phosphate dehydrogenase [NAD(+)] (Gpd1l, D3ZAP9); Glycerol-3-phosphate acyltransferase 2, mitochondrial (Gpat2, D3ZI76); 1-acylglycerol-3-phosphate O-acyltransferase 1; Lipin 2; Diacylglycerol O-acyltransferase 1 (Dgat1, Q9ERM3)

## Metabolites
Anteisotridecanoyl-CoA; Coenzyme A; DG(10:0/a-13:0/0:0); Decanoyl-CoA; Dihydroxyacetone phosphate; Glycerol 3-phosphate; Hydrogen Ion; LPA(10:0/0:0); NAD; NADH; PA(10:0/a-13:0); Phosphate; TG(10:0/a-13:0/a-13:0); Water

## Summary
A triglyceride (TG, triacylglycerol, TAG, or triacylglyceride) is an ester derived from glycerol and three fatty acids. Triglycerides are the main constituents of body fat in humans and other animals, as well as vegetable fat. They are also present in the blood to enable the bidirectional transference of adipose fat and blood glucose from the liver, and are a major component of human skin oils (Wikipedia). De novo biosynthesis of triglycerides is also known as the phosphatidic acid pathway, and it is mainly associated with the liver and adipose tissue. All membrane-localized enzymes are coloured dark green in the image. First, dihydroxyacetone phosphate (or glycerone phosphate) from glycolysis is used by the cytosolic enzyme glycerol-3-phosphate dehydrogenase [NAD(+)] to synthesize sn-glycerol 3-phosphate. Second, the mitochondrial outer membrane enzyme glycerol-3-phosphate acyltransferase esterifies an acyl-group to the sn-1 position of sn-glycerol 3-phosphate to form 1-acyl-sn-glycerol 3-phosphate (lysophosphatidic acid or LPA). The next three steps are localized to the endoplasmic reticulum membrane. The enzyme 1-acyl-sn-glycerol-3-phosphate acyltransferase converts LPA into phosphatidic acid (1,2-diacyl-sn-glycerol 3-phosphate) by esterifying an acyl-group to the sn-2 position of the glycerol backbone. Next, magnesium-dependent phosphatidate phosphatase catalyzes the conversion of phosphatidic acid into diacylglycerol. Last, the enzyme diacylglycerol O-acyltransferase synthesizes triacylglycerol from diacylglycerol and a fatty acyl-CoA.